Pathway: Nucleotide metabolism - Bifidobacterium longum subsp. infantis ATCC 15697 (JGI)
KEGG pathway bln01232
Organism: Bifidobacterium longum subsp. infantis ATCC 15697 (JGI) (Prokaryotes > Bacteria > Actinomycetota > Bifidobacterium)
The steps and any description are KEGG's general ones. This genome's genes are matched to them by orthology.
Class: Pathway map

Guanine ribonucleotide biosynthesis, IMP => GDP,GTP (module M00050, partly present):
Step 1: IMP => Xanthosine 5'-phosphate. IMP + NAD+ + H2O <=> Xanthosine 5'-phosphate + NADH + H+ (R01130, EC 1.1.1.205). Catalysed by IMP dehydrogenase: Blon_0584, Blon_1052.
Step 2: Xanthosine 5'-phosphate => GMP. ATP + Xanthosine 5'-phosphate + Ammonia <=> AMP + Diphosphate + GMP (R01230, EC 6.3.5.2). Catalysed by GMP synthase (glutamine-hydrolysing): Blon_1723. Alternatively: ATP + Xanthosine 5'-phosphate + L-Glutamine + H2O <=> AMP + Diphosphate + GMP + L-Glutamate (R01231, EC 6.3.5.2). Catalysed by GMP synthase (glutamine-hydrolysing): Blon_1723.
Step 3: GMP <=> GDP. ATP + GMP <=> ADP + GDP (R00332, EC 2.7.4.8). Catalysed by guanylate kinase: Blon_0740.
Step 4: GDP <=> GTP. Reaction R00330. No gene is listed for this step.

Deoxyribonucleotide biosynthesis, ADP/GDP/CDP/UDP => dATP/dGTP/dCTP/dUTP (module M00053, partly present):
Step 1: ADP => dADP. dADP + Thioredoxin disulfide + H2O <=> Thioredoxin + ADP (R02017, EC 1.17.4.1). Catalysed by ribonucleoside-diphosphate reductase alpha chain: Blon_2478; ribonucleoside-diphosphate reductase beta chain: Blon_2477.
Step 2: dADP <=> dATP. Reaction R01137. No gene is listed for this step.
Step 3: New starting compound: GDP => dGDP. dGDP + Thioredoxin disulfide + H2O <=> GDP + Thioredoxin (R02019, EC 1.17.4.1). Catalysed by ribonucleoside-diphosphate reductase alpha chain: Blon_2478; ribonucleoside-diphosphate reductase beta chain: Blon_2477.
Step 4: dGDP <=> dGTP. Reaction R01857. No gene is listed for this step.
Step 5: New starting compound: CDP => dCDP. dCDP + Thioredoxin disulfide + H2O <=> Thioredoxin + CDP (R02024, EC 1.17.4.1). Catalysed by ribonucleoside-diphosphate reductase alpha chain: Blon_2478; ribonucleoside-diphosphate reductase beta chain: Blon_2477.
Step 6: dCDP <=> dCTP. Reaction R02326. No gene is listed for this step.
Step 7: New starting compound: UDP <=> dUDP. dUDP + Thioredoxin disulfide + H2O <=> Thioredoxin + UDP (R02018, EC 1.17.4.1). Catalysed by ribonucleoside-diphosphate reductase alpha chain: Blon_2478; ribonucleoside-diphosphate reductase beta chain: Blon_2477.
Step 8: dUDP <=> dUTP. Reaction R02331. No gene is listed for this step.

Pyrimidine deoxyribonucleotide biosynthesis, UDP => dTTP (module M00938, partly present):
Step 1: UDP <=> dUDP. Reaction R02018 (Blon_2478, Blon_2477), as in step 7 of module M00053.
Step 2: dUDP <=> dUTP. Reaction R02331. No gene is listed for this step.
Step 3: dUTP => dUMP. dUTP + H2O <=> dUMP + Diphosphate (R02100, EC 3.6.1.23). Catalysed by dUTP diphosphatase: Blon_0970.
Step 4: dUMP => dTMP. dUMP + 5,10-Methylenetetrahydrofolate <=> Dihydrofolate + dTMP (R02101, EC 2.1.1.45). Catalysed by thymidylate synthase: Blon_2142.
Step 5: dTMP => dTDP. ATP + dTMP <=> ADP + dTDP (R02094, EC 2.7.4.9). Catalysed by dTMP kinase: Blon_0174.
Step 6: dTDP <=> dTTP. Reaction R02093. No gene is listed for this step.

Adenine ribonucleotide degradation, AMP => Urate (module M00958, partly present):
Step 1: AMP => IMP. Reaction R00181. No gene is listed for this step.
Step 2: IMP => Inosine. IMP + H2O <=> Inosine + Orthophosphate (R01126, EC 3.1.3.5). Catalysed by 5'-nucleotidase: Blon_2163.
Step 3: From the substrate of step 1: AMP => Adenosine. AMP + H2O <=> Adenosine + Orthophosphate (R00183, EC 3.1.3.5). Catalysed by 5'-nucleotidase: Blon_2163.
Step 4: Adenosine => Inosine. Adenosine + H2O <=> Inosine + Ammonia (R01560, EC 3.5.4.4). Catalysed by purine-nucleoside/S-methyl-5'-thioadenosine phosphorylase / adenosine deaminase: Blon_0352.
Step 5: Inosine <=> Hypoxanthine. Inosine + Orthophosphate <=> Hypoxanthine + alpha-D-Ribose 1-phosphate (R01863, EC 2.4.2.1). Catalysed by purine-nucleoside/S-methyl-5'-thioadenosine phosphorylase / adenosine deaminase: Blon_0352.
Step 6: Hypoxanthine => Xanthine. Reaction R01768 or R01769. No gene is listed for this step.
Step 7: Xanthine => Urate. Reaction R02103 or R02107. No gene is listed for this step.

Adenine ribonucleotide biosynthesis, IMP => ADP,ATP (module M00049, partly present):
Step 1: IMP => N6-(1,2-Dicarboxyethyl)-AMP. GTP + IMP + L-Aspartate <=> GDP + Orthophosphate + N6-(1,2-Dicarboxyethyl)-AMP (R01135, EC 6.3.4.4). Catalysed by adenylosuccinate synthase: Blon_0123.
Step 2: N6-(1,2-Dicarboxyethyl)-AMP => AMP. N6-(1,2-Dicarboxyethyl)-AMP <=> Fumarate + AMP (R01083, EC 4.3.2.2). Catalysed by adenylosuccinate lyase: Blon_0681.
Step 3: AMP <=> ADP. ATP + AMP <=> 2 ADP (R00127, EC 2.7.4.3). Catalysed by adenylate kinase: Blon_2216.
Step 4: ADP <=> ATP. Reaction R00331. No gene is listed for this step.

Pyrimidine ribonucleotide biosynthesis, UMP => UDP/UTP,CDP/CTP (module M00052, partly present):
Step 1: UMP <=> UDP. ATP + UMP <=> ADP + UDP (R00158, EC 2.7.4.22). Catalysed by uridylate kinase: Blon_1058.
Step 2: UDP <=> UTP. Reaction R00156. No gene is listed for this step.
Step 3: UTP => CTP. ATP + UTP + Ammonia <=> ADP + Orthophosphate + CTP (R00571, EC 6.3.4.2). Catalysed by CTP synthase: Blon_1595. Alternatively: ATP + UTP + L-Glutamine + H2O <=> ADP + Orthophosphate + CTP + L-Glutamate (R00573, EC 6.3.4.2). Catalysed by CTP synthase: Blon_1595.
Step 4: CTP <=> CDP. Reaction R00570. No gene is listed for this step.

Guanine ribonucleotide degradation, GMP => Urate (module M00959, partly present):
Step 1: GMP => Guanosine. GMP + H2O <=> Guanosine + Orthophosphate (R01227, EC 3.1.3.5). Catalysed by 5'-nucleotidase: Blon_2163.
Step 2: Guanosine <=> Guanine. Guanosine + Orthophosphate <=> Guanine + alpha-D-Ribose 1-phosphate (R02147, EC 2.4.2.1). Catalysed by purine-nucleoside/S-methyl-5'-thioadenosine phosphorylase / adenosine deaminase: Blon_0352.
Step 3: Guanine => Xanthine. Reaction R01676. No gene is listed for this step.
Step 4: Xanthine => Urate. Reaction R02103 or R02107. No gene is listed for this step.

Further reactions:
- Adenine <=> AMP. AMP + Diphosphate <=> Adenine + 5-Phospho-alpha-D-ribose 1-diphosphate (R00190, EC 2.4.2.7). Catalysed by adenine phosphoribosyltransferase: Blon_1160.
- Hypoxanthine => IMP. IMP + Diphosphate <=> Hypoxanthine + 5-Phospho-alpha-D-ribose 1-diphosphate (R01132, EC 2.4.2.8). Catalysed by hypoxanthine phosphoribosyltransferase: Blon_0548.
- dGTP => Deoxyguanosine. dGTP + H2O <=> Deoxyguanosine + Triphosphate (R01856, EC 3.1.5.1). Catalysed by dGTPase: Blon_1996.
- dGMP => Deoxyguanosine. dGMP + H2O <=> Deoxyguanosine + Orthophosphate (R01968, EC 3.1.3.5). Catalysed by 5'-nucleotidase: Blon_2163.
- Guanine => GMP. GMP + Diphosphate <=> Guanine + 5-Phospho-alpha-D-ribose 1-diphosphate (R01229, EC 2.4.2.22, 2.4.2.8). Catalysed by hypoxanthine phosphoribosyltransferase: Blon_0548; xanthine phosphoribosyltransferase: Blon_1617.
- dGMP <=> dGDP. ATP + dGMP <=> ADP + dGDP (R02090, EC 2.7.4.8). Catalysed by guanylate kinase: Blon_0740.
- Uracil => UMP. UMP + Diphosphate <=> Uracil + 5-Phospho-alpha-D-ribose 1-diphosphate (R00966, EC 2.4.2.9). Catalysed by uracil phosphoribosyltransferase: Blon_2363.
- UMP => Uridine. UMP + H2O <=> Uridine + Orthophosphate (R00963, EC 3.1.3.5). Catalysed by 5'-nucleotidase: Blon_2163.
- Uridine => Uracil. Uridine + H2O <=> Uracil + D-Ribose (R01080, EC 3.2.2.3). Catalysed by inosine/uridine nucleosidase: Blon_0638.
- CMP => Cytidine. CMP + H2O <=> Cytidine + Orthophosphate (R00511, EC 3.1.3.5). Catalysed by 5'-nucleotidase: Blon_2163.
- Cytidine => Uridine. Cytidine + H2O <=> Uridine + Ammonia (R01878, EC 3.5.4.5). Catalysed by cytidine deaminase: Blon_1610.
- dUMP => dUDP. ATP + dUMP <=> ADP + dUDP (R02098, EC 2.7.4.9). Catalysed by dTMP kinase: Blon_0174.
- dUMP => Deoxyuridine. dUMP + H2O <=> Deoxyuridine + Orthophosphate (R02102, EC 3.1.3.5). Catalysed by 5'-nucleotidase: Blon_2163.
- dCMP => Deoxycytidine. dCMP + H2O <=> Deoxycytidine + Orthophosphate (R01664, EC 3.1.3.5). Catalysed by 5'-nucleotidase: Blon_2163.
- Deoxycytidine => Deoxyuridine. Deoxycytidine + H2O <=> Deoxyuridine + Ammonia (R02485, EC 3.5.4.5). Catalysed by cytidine deaminase: Blon_1610.
- dCTP => dUTP. dCTP + H2O <=> dUTP + Ammonia (R02325, EC 3.5.4.13). Catalysed by dCTP deaminase: Blon_2465.
- dTMP => Thymidine. dTMP + H2O <=> Thymidine + Orthophosphate (R01569, EC 3.1.3.5). Catalysed by 5'-nucleotidase: Blon_2163.
- dTTP => dTMP. dTTP + H2O <=> dTMP + Diphosphate (R11323, EC 3.6.1.-). Catalysed by nucleoside triphosphate pyrophosphatase: Blon_2314.
- Inosine => Hypoxanthine. Inosine + H2O <=> Hypoxanthine + D-Ribose (R01770, EC 3.2.2.2). Catalysed by inosine/uridine nucleosidase: Blon_0638.
- Adenosine <=> Adenine. Adenosine + Orthophosphate <=> Adenine + alpha-D-Ribose 1-phosphate (R01561, EC 2.4.2.1). Catalysed by purine-nucleoside/S-methyl-5'-thioadenosine phosphorylase / adenosine deaminase: Blon_0352.
- Xanthine => Xanthosine 5'-phosphate. Xanthosine 5'-phosphate + Diphosphate <=> Xanthine + 5-Phospho-alpha-D-ribose 1-diphosphate (R02142, EC 2.4.2.22, 2.4.2.8). Catalysed by hypoxanthine phosphoribosyltransferase: Blon_0548; xanthine phosphoribosyltransferase: Blon_1617.
- Xanthosine 5'-phosphate => Xanthosine. Xanthosine 5'-phosphate + H2O <=> Xanthosine + Orthophosphate (R02719, EC 3.1.3.5). Catalysed by 5'-nucleotidase: Blon_2163.
- ATP => dATP. ATP + Formate <=> dATP + CO2 + H2O (R11634, EC 1.1.98.6). Catalysed by ribonucleoside-triphosphate reductase (formate): Blon_0612.
- GTP => dGTP. GTP + Formate <=> dGTP + CO2 + H2O (R11633, EC 1.1.98.6). Catalysed by ribonucleoside-triphosphate reductase (formate): Blon_0612.
- UTP => UMP. UTP + H2O <=> UMP + Diphosphate (R00662, EC 3.6.1.-). Catalysed by nucleoside triphosphate pyrophosphatase: Blon_2314.
- UTP => dUTP. UTP + Formate <=> dUTP + CO2 + H2O (R11635, EC 1.1.98.6). Catalysed by ribonucleoside-triphosphate reductase (formate): Blon_0612.
- CTP => CMP. CTP + H2O <=> CMP + Diphosphate (R00515, EC 3.6.1.-). Catalysed by nucleoside triphosphate pyrophosphatase: Blon_2314.
- CTP => dCTP. CTP + Formate <=> dCTP + CO2 + H2O (R11636, EC 1.1.98.6). Catalysed by ribonucleoside-triphosphate reductase (formate): Blon_0612.
- XTP => Xanthosine 5'-phosphate. XTP + H2O <=> Xanthosine 5'-phosphate + Diphosphate (R02720, EC 3.6.1.66). Catalysed by XTP/dITP diphosphohydrolase: Blon_0412.
- dITP => 2'-Deoxyinosine 5'-phosphate. dITP + H2O <=> 2'-Deoxyinosine 5'-phosphate + Diphosphate (R03531, EC 3.6.1.66). Catalysed by XTP/dITP diphosphohydrolase: Blon_0412.
- 2'-Deoxyinosine 5'-phosphate => Deoxyinosine. 2'-Deoxyinosine 5'-phosphate + H2O <=> Deoxyinosine + Orthophosphate (R12958, EC 3.1.3.5). Catalysed by 5'-nucleotidase: Blon_2163.
- dAMP <=> dADP. ATP + dAMP <=> ADP + dADP (R01547, EC 2.7.4.3). Catalysed by adenylate kinase: Blon_2216.
- dAMP => Deoxyadenosine. dAMP + H2O <=> Deoxyadenosine + Orthophosphate (R02088, EC 3.1.3.5). Catalysed by 5'-nucleotidase: Blon_2163.
